model_updatedBiggDatabase (BioSystemsUM/bit-analysis): Reactions with no subsystem (part 2 of 8)
Organism: an organism or community that the file does not name
1088 reactions and 515 genes.

123. coa c+msa c+nad c→accoa c+co2 c+nadh c (MMSAD3__cytop), EC 1.2.1.27, 1.2.1.18
   nad c Nicotinamide adenine dinucleotide + msa c Malonate semialdehyde + coa c Coenzyme A => accoa c Acetyl-CoA + nadh c Nicotinamide adenine dinucleotide - reduced + co2 c CO2 CO2  (cytosol)
   Genes: NP_215267 or YP_177953 or NP_214972 or NP_214737 or NP_215282 or NP_214748 or NP_214661 or NP_216247 or NP_217374

124. accoa c+h2o c+oaa c→cit c+coa c+h c (CS__cytop), EC 2.3.3.3, 2.3.3.1, 2.3.3.16
   accoa c Acetyl-CoA + oaa c Oxaloacetate + h2o c H2O H2O => h c H+ + cit c Citrate + coa c Coenzyme A  (cytosol)
   Genes: NP_215404 or NP_215647 or NP_215411

125. cit c⇌icit c (ACONT__cytop), EC 4.2.1.3
   cit c Citrate <=> icit c Isocitrate  (cytosol)
   Genes: NP_215991

126. icit c+nadp c⇌akg c+co2 c+nadph c (ICDHyr__cytop), EC 1.1.1.42
   icit c Isocitrate + nadp c Nicotinamide adenine dinucleotide phosphate <=> akg c 2-Oxoglutarate + nadph c Nicotinamide adenine dinucleotide phosphate - reduced + co2 c CO2 CO2  (cytosol)
   Genes: NP_217511 or NP_217856

127. akg c+orn c⇌glu L c+glu5sa c (ORNTA__cytop), EC 2.6.1.13
   akg c 2-Oxoglutarate + orn c Ornithine <=> glu L c L-Glutamate + glu5sa c L-Glutamate 5-semialdehyde  (cytosol)
   Genes: NP_216171 or NP_217105 or NP_217807 or NP_217846

128. glu5sa c→1pyr5c c+h c+h2o c (G5SADs__cytop)
   glu5sa c L-Glutamate 5-semialdehyde => h c H+ + 1pyr5c c 1-Pyrroline-5-carboxylate + h2o c H2O H2O  (cytosol)

129. 1pyr5c c+2.0h2o c+nad c→glu L c+h c+nadh c (P5CD__cytop), EC 1.2.1.88, 1.5.1.12
   nad c Nicotinamide adenine dinucleotide + 1pyr5c c 1-Pyrroline-5-carboxylate + 2 h2o c H2O H2O => h c H+ + nadh c Nicotinamide adenine dinucleotide - reduced + glu L c L-Glutamate  (cytosol)
   Genes: NP_215267 or YP_177953 or NP_214972 or NP_215703 or NP_214737 or NP_215282 or NP_214748 or NP_216247 or NP_217374

130. 3php c+glu L c→akg c+pser L c (PSERT__cytop), EC 2.6.1.52
   glu L c L-Glutamate + 3php c 3-Phosphohydroxypyruvate => pser L c O-Phospho-L-serine + akg c 2-Oxoglutarate  (cytosol)
   Genes: NP_215399

131. akg c+h c+ichor c→2shchc c+co2 c+pyr c (2S6HCCi__cytop), EC 4.1.1.71, 4.2.99.20, 2.2.1.9, 2.5.1.64
   akg c 2-Oxoglutarate + h c H+ + ichor c Isochorismate => co2 c CO2 CO2 + 2shchc c 2-Succinyl-6-hydroxy-2,4-cyclohexadiene-1-carboxylate + pyr c Pyruvate  (cytosol)
   Genes: NP_215069

132. h2o c+pyr c+q8 c→ac c+co2 c+q8h2 c (POX__cytop)
   pyr c Pyruvate + q8 c Ubiquinone-8 + h2o c H2O H2O => ac c Acetate + co2 c CO2 CO2 + q8h2 c Ubiquinol-8  (cytosol)
   Genes: NP_214632 or NP_216336 or YP_177917 or NP_217987

133. h2o c+26dapime c⇌26dap LL c+ac c (ADPDA__cytop)
   26dapime c N6 Acetyl LL 2 6 diaminopimelate C9H15N2O5 + h2o c H2O H2O <=> ac c Acetate + 26dap LL c LL-2,6-Diaminoheptanedioate  (cytosol)
   Genes: YP_177955

134. 26dap LL c⇌26dap M c (DAPE__cytop), EC 5.1.1.7
   26dap LL c LL-2,6-Diaminoheptanedioate <=> 26dap M c Meso-2,6-Diaminoheptanedioate  (cytosol)
   Genes: NP_217242

135. 26dap M c+atp c+uamag c→adp c+h c+pi c+ugmd c (UAAGDS__cytop), EC 6.3.2.13
   26dap M c Meso-2,6-Diaminoheptanedioate + atp c ATP C10H12N5O13P3 + uamag c UDP-N-acetylmuramoyl-L-alanyl-D-glutamate => pi c Phosphate + adp c ADP C10H12N5O10P2 + h c H+ + ugmd c UDP-N-acetylmuramoyl-L-alanyl-D-gamma-glutamyl-meso-2,6-diaminopimelate  (cytosol)
   Genes: NP_216674

136. 23dhb c+atp c+h c→23dhba c+ppi c (DHBS__cytop), EC 2.7.7.58
   h c H+ + 23dhb c 2,3-Dihydroxybenzoate + atp c ATP C10H12N5O13P3 => 23dhba c (2,3-Dihydroxybenzoyl)adenylate + ppi c Diphosphate  (cytosol)
   Genes: NP_214633 or NP_215722 or NP_214728 or YP_177983 or NP_214784 or NP_216900 or NP_215574 or NP_218078 or NP_214680 or NP_218184 or NP_214613 or NP_215943 or NP_217021 or NP_217605

137. h2o c+ppi c→h c+2.0pi c (PPA__cytop), EC 3.6.1.1
   ppi c Diphosphate + h2o c H2O H2O => 2 pi c Phosphate + h c H+  (cytosol)
   Genes: NP_218145

138. h c+malACP c→acACP c+co2 c (MACPD__cytop), EC 4.1.1.87
   h c H+ + malACP c Malonyl-[acyl-carrier protein] => co2 c CO2 CO2 + acACP c Acetyl-ACP  (cytosol)
   Genes: NP_216761 or NP_216762

139. ACP c+accoa c⇌acACP c+coa c (ACOATA__cytop), EC 2.3.1.180, 2.3.1.179, 2.3.1.86, 2.3.1.85, 2.3.1.41, 2.3.1.38
   accoa c Acetyl-CoA + ACP c Acyl carrier protein <=> acACP c Acetyl-ACP + coa c Coenzyme A  (cytosol)

140. acACP c+h c+malACP c→ACP c+actACP c+co2 c (KAS14__cytop), EC 2.3.1.180, 2.3.1.179, 2.3.1.86, 2.3.1.85, 2.3.1.41
   h c H+ + malACP c Malonyl-[acyl-carrier protein] + acACP c Acetyl-ACP => actACP c Acetoacetyl-ACP + co2 c CO2 CO2 + ACP c Acyl carrier protein  (cytosol)
   Genes: NP_216761 or NP_216762 or NP_215696

141. ACP c+malcoa c⇌coa c+malACP c (MCOATA__cytop), EC 2.3.1.86, 2.3.1.85, 2.3.1.39
   ACP c Acyl carrier protein + malcoa c Malonyl CoA C24H33N7O19P3S <=> malACP c Malonyl-[acyl-carrier protein] + coa c Coenzyme A  (cytosol)

142. atp c+coa c+ttdcea c→amp c+ppi c+tdecoa c (FACOAL141__cytop), EC 6.2.1.3
   ttdcea c Tetradecenoate (n-C14:1) + atp c ATP C10H12N5O13P3 + coa c Coenzyme A => amp c AMP C10H12N5O7P + tdecoa c Tetradecenoyl-CoA (n-C14:1CoA) + ppi c Diphosphate  (cytosol)
   Genes: NP_216703

143. atp c+coa c+ocdca c⇌amp c+ppi c+strcoa c (FACOAL180_2__cytop), EC 6.2.1.3
   ocdca c Octadecanoate (n-C18:0) + atp c ATP C10H12N5O13P3 + coa c Coenzyme A <=> amp c AMP C10H12N5O7P + strcoa c Stearyl CoA n C180CoA C39H66N7O17P3S + ppi c Diphosphate  (cytosol)
   Genes: NP_214728 or NP_218023 or NP_216037 or NP_216266 or NP_216900 or NP_218343 or NP_215574 or NP_218078 or NP_214613 or NP_217446 or NP_217466 or NP_217021 or NP_214633 or NP_215701 or NP_215722 or YP_177983 or NP_214784 or NP_216045 or NP_216441 or YP_177686 or NP_215065 or NP_214680 or NP_218184 or NP_217457 or NP_215943 or NP_217605

144. atp c+ppi c⇌adp c+pppi c (PPK2__cytop)
   ppi c Diphosphate + atp c ATP C10H12N5O13P3 <=> adp c ADP C10H12N5O10P2 + pppi c Inorganic triphosphate  (cytosol)
   Genes: NP_217500

145. atp c+cbl1 c+h c⇌adocbl c+pppi c (CBLAT__cytop), EC 2.5.1.17
   h c H+ + cbl1 c Cob(I)alamin + atp c ATP C10H12N5O13P3 <=> adocbl c Adenosylcobalamin + pppi c Inorganic triphosphate  (cytosol)
   Genes: YP_177908

146. atp c+coa c+ocdcea c⇌amp c+odecoa c+ppi c (FACOAL181__cytop)
   ocdcea c Octadecenoate (n-C18:1) + atp c ATP C10H12N5O13P3 + coa c Coenzyme A <=> amp c AMP C10H12N5O7P + ppi c Diphosphate + odecoa c Octadecenoyl-CoA (n-C18:1CoA)  (cytosol)
   Genes: NP_214728 or NP_218023 or NP_216037 or NP_216266 or NP_216900 or NP_218343 or NP_215574 or NP_218078 or NP_214613 or NP_217446 or NP_217466 or NP_217021 or NP_214633 or NP_215701 or NP_215722 or YP_177983 or NP_214784 or NP_216045 or NP_216703 or NP_216441 or YP_177686 or NP_215065 or NP_214680 or NP_218184 or NP_217457 or NP_215943 or NP_217605

147. 0.02dcacoa c+0.06ddcacoa c+dhap c+0.17hdcoa c+0.24odecoa c+0.27pmtcoa c+0.05stcoa c+0.1tdcoa c+0.09ocdycacoa c→coa c+0.011agly3p SC c (GAT2_SC__cytop)
   0.06 ddcacoa c Dodecanoyl-CoA (n-C12:0CoA) + 0.09 ocdycacoa c Octadecynoyl CoA n C182CoA C39H62N7O17P3S + 0.05 stcoa c Stearoyl-CoA (n-C18:0CoA) + 0.1 tdcoa c Tetradecanoyl-CoA (n-C14:0CoA) + 0.02 dcacoa c Decanoyl-CoA (n-C10:0CoA) + 0.17 hdcoa c Hexadecenoyl-CoA (n-C16:1CoA) + 0.27 pmtcoa c Palmitoyl-CoA (n-C16:0CoA) + dhap c Dihydroxyacetone phosphate + 0.24 odecoa c Octadecenoyl-CoA (n-C18:1CoA) => 0.01 1agly3p SC c 1 Acyl glycerone 3 phosphate yeast specific C1920H3422O700P100 + coa c Coenzyme A  (cytosol)

148. h c+nadph c+0.011agly3p SC c→nadp c+0.011ag3p SC c (ADHAPR_SC__cytop)
   h c H+ + nadph c Nicotinamide adenine dinucleotide phosphate - reduced + 0.01 1agly3p SC c 1 Acyl glycerone 3 phosphate yeast specific C1920H3422O700P100 => nadp c Nicotinamide adenine dinucleotide phosphate + 0.01 1ag3p SC c 1 Acyl sn glycerol 3 phosphate C1920H3622O700P100  (cytosol)

149. actACP c+h c+nadph c⇌3haACP c+nadp c (3OAR40__cytop), EC 1.1.1.100
   actACP c Acetoacetyl-ACP + h c H+ + nadph c Nicotinamide adenine dinucleotide phosphate - reduced <=> nadp c Nicotinamide adenine dinucleotide phosphate + 3haACP c (3R)-3-Hydroxyacyl-[acyl-carrier protein]  (cytosol)
   Genes: NP_215279 or NP_217373 or NP_215999 or NP_215442 or NP_216060 or NP_218047 or NP_215201 or YP_177905 or NP_215283 or NP_216230 or NP_217573 or NP_215660 or NP_214998 or NP_215866 or NP_215366 or NP_216457 or NP_216444 or NP_218065 or NP_218076 or NP_218066 or NP_214662 or NP_217266 or NP_216518

150. h2o c+nadp c+id3acald c→2.0h c+nadph c+ind3ac c (ALDD20y__cytop), EC 1.2.1.5
   id3acald c Indole 3 acetaldehyde C10H9NO + nadp c Nicotinamide adenine dinucleotide phosphate + h2o c H2O H2O => 2 h c H+ + nadph c Nicotinamide adenine dinucleotide phosphate - reduced + ind3ac c Indole 3 acetate C10H8NO2  (cytosol)
   Genes: NP_215267 or YP_177953 or NP_214972 or NP_214737 or NP_215282 or NP_214748 or NP_216247 or NP_217374

151. nad c+ddcoa c⇌h c+nadh c+trans dd2coa c (ACOAD5_1__cytop)
   ddcoa c Dodecanoyl CoA n C120CoA C33H54N7O17P3S + nad c Nicotinamide adenine dinucleotide <=> trans dd2coa c Trans Dodec 2 enoyl CoA C33H52N7O17P3S + h c H+ + nadh c Nicotinamide adenine dinucleotide - reduced  (cytosol)
   Genes: NP_215266 or NP_217655 or NP_215487 or NP_218021 or NP_218022 or NP_215862 or NP_216449 or NP_214914 or NP_215490 or NP_216195 or NP_217240 or NP_218060 or NP_218081 or NP_217305 or NP_217016 or NP_216450 or NP_218077 or NP_217791 or NP_218079

152. h c+nadh c+o2 c+4hphac c→h2o c+nad c+34dhpha c (HPA3MO__cytop), EC 1.14.14.9
   4hphac c 4-Hydroxyphenylacetate + h c H+ + nadh c Nicotinamide adenine dinucleotide - reduced + o2 c O2 O2 => nad c Nicotinamide adenine dinucleotide + 34dhpha c 3-4-Dihydroxyphenylacetate + h2o c H2O H2O  (cytosol)

153. 2oph c+2.0atp c+3.0h2o c+nad c→2ohph c+2.0adp c+3.0h c+nadh c+2.0pi c (OPHHX3__cytop)
   nad c Nicotinamide adenine dinucleotide + 2oph c 2-Octaprenylphenol + 2 atp c ATP C10H12N5O13P3 + 3 h2o c H2O H2O => 2 pi c Phosphate + 2 adp c ADP C10H12N5O10P2 + 3 h c H+ + nadh c Nicotinamide adenine dinucleotide - reduced + 2ohph c 2-Octaprenyl-6-hydroxyphenol  (cytosol)

154. glx c+h c+nadh c→glyclt c+nad c (GLYCLTDx__cytop), EC 1.1.1.79, 1.1.1.29, 1.1.1.26
   h c H+ + nadh c Nicotinamide adenine dinucleotide - reduced + glx c Glyoxylate => nad c Nicotinamide adenine dinucleotide + glyclt c Glycolate C2H3O3  (cytosol)
   Genes: NP_215242

155. glyclt c+o2 c→glx c+h2o2 c (GLYCTO1__cytop), EC 1.1.3.15
   glyclt c Glycolate C2H3O3 + o2 c O2 O2 => h2o2 c Hydrogen peroxide + glx c Glyoxylate  (cytosol)
   Genes: NP_217623 or NP_216767 or NP_215773 or NP_214675

156. glx c+h2o c+nad c→2.0h c+nadh c+oxa c (GLXO1__cytop)
   nad c Nicotinamide adenine dinucleotide + glx c Glyoxylate + h2o c H2O H2O => oxa c Oxalate + 2 h c H+ + nadh c Nicotinamide adenine dinucleotide - reduced  (cytosol)
   Genes: NP_215267 or YP_177953 or NP_214972 or NP_215703 or NP_215282 or NP_214737 or NP_214748 or NP_214661 or NP_217374 or NP_216247

157. dtbt c+s c⇌btn c+2.0h c (BTSr__cytop), EC 2.8.1.6
   dtbt c Dethiobiotin + s c Sulfur <=> 2 h c H+ + btn c Biotin  (cytosol)
   Genes: NP_216105

158. glc D c+h c+nadph c→nadp c+sbt D c (SBTR__cytop), EC 1.1.1.72, 1.1.1.2, 1.1.1.19, 1.1.1.21
   h c H+ + nadph c Nicotinamide adenine dinucleotide phosphate - reduced + glc D c D-Glucose => nadp c Nicotinamide adenine dinucleotide phosphate + sbt D c D-Sorbitol  (cytosol)
   Genes: NP_217487

159. 3ooctdACP c+h c+nadph c⇌3hoctaACP c+nadp c (3OAR180__cytop), EC 1.1.1.100
   h c H+ + nadph c Nicotinamide adenine dinucleotide phosphate - reduced + 3ooctdACP c 3-Oxooctadecanoyl-[acyl-carrier protein] <=> 3hoctaACP c (R)-3-Hydroxyoctadecanoyl-[acyl-carrier protein] + nadp c Nicotinamide adenine dinucleotide phosphate  (cytosol)
   Genes: NP_215279 or NP_217373 or NP_215999 or NP_215442 or NP_216060 or NP_218047 or NP_215201 or YP_177905 or NP_215283 or NP_216230 or NP_217573 or NP_215660 or NP_214998 or NP_215866 or NP_215366 or NP_216457 or NP_216444 or NP_218065 or NP_218076 or NP_218066 or NP_214662 or NP_217266 or NP_216518

160. ggbutal c+h2o c+nadp c⇌gg4abut c+2.0h c+nadph c (GGGABADr__cytop)
   nadp c Nicotinamide adenine dinucleotide phosphate + ggbutal c Gamma-glutamyl-gamma-butyraldehyde + h2o c H2O H2O <=> 2 h c H+ + nadph c Nicotinamide adenine dinucleotide phosphate - reduced + gg4abut c Gamma-glutamyl-gamma aminobutyric acid  (cytosol)
   Genes: NP_215267 or YP_177953 or NP_214972 or NP_215703 or NP_214737 or NP_215282 or NP_214748 or NP_214661 or NP_216247 or NP_217374

161. h c+pyr c→acald c+co2 c (PYRDC__cytop), EC 4.1.1.1
   h c H+ + pyr c Pyruvate => acald c Acetaldehyde + co2 c CO2 CO2  (cytosol)
   Genes: NP_215368 or NP_217987

162. acald c+h2o c+nad c→ac c+2.0h c+nadh c (ALDD2x__cytop), EC 1.2.1.5, 1.2.1.3
   acald c Acetaldehyde + nad c Nicotinamide adenine dinucleotide + h2o c H2O H2O => ac c Acetate + 2 h c H+ + nadh c Nicotinamide adenine dinucleotide - reduced  (cytosol)
   Genes: NP_215267 or YP_177953 or NP_214972 or NP_215703 or NP_214737 or NP_215282 or NP_214748 or NP_214661 or NP_216247 or NP_217374

163. ac c+atp c+coa c→accoa c+amp c+ppi c (ACS__cytop), EC 6.2.1.1
   ac c Acetate + atp c ATP C10H12N5O13P3 + coa c Coenzyme A => amp c AMP C10H12N5O7P + accoa c Acetyl-CoA + ppi c Diphosphate  (cytosol)
   Genes: NP_214633 or NP_214728 or NP_216037 or YP_177983 or NP_214784 or NP_216045 or NP_216900 or NP_218343 or NP_215574 or NP_218078 or NP_214680 or NP_218184 or NP_214613 or NP_217021 or NP_217605

164. 2.0accoa c⇌aacoa c+coa c (ACACT1r__cytop), EC 2.3.1.9
   2 accoa c Acetyl-CoA <=> aacoa c Acetoacetyl-CoA + coa c Coenzyme A  (cytosol)
   Genes: NP_218073 or NP_218063 or NP_215374 or NP_215839 or NP_214757 or NP_215590

165. acac c+succoa c⇌aacoa c+succ c (OCOAT1__cytop), EC 2.8.3.5
   succoa c Succinyl-CoA + acac c Acetoacetate <=> succ c Succinate + aacoa c Acetoacetyl-CoA  (cytosol)

166. aacoa c+h c+nadh c⇌nad c+3hbycoa c (HACD1_1__cytop), EC 1.1.1.35
   h c H+ + nadh c Nicotinamide adenine dinucleotide - reduced + aacoa c Acetoacetyl-CoA <=> 3hbycoa c S 3 Hydroxybutyryl CoA C25H38N7O18P3S + nad c Nicotinamide adenine dinucleotide  (cytosol)
   Genes: NP_214982 or YP_177829

167. 3hbycoa c⇌b2coa c+h2o c (ECOAH1_1__cytop), EC 4.2.1.150, 4.2.1.17, 4.2.1.55
   3hbycoa c S 3 Hydroxybutyryl CoA C25H38N7O18P3S <=> b2coa c Crotonoyl-CoA + h2o c H2O H2O  (cytosol)
   Genes: NP_217002 or NP_215420 or NP_215586 or NP_215658 or NP_215486 or NP_215657 or NP_218033 or NP_217347 or NP_214736 or NP_218291 or NP_217555 or NP_217195

168. 3hbcoa c⇌b2coa c+h2o c (ECOAH1__cytop), EC 4.2.1.150, 4.2.1.17, 4.2.1.55
   3hbcoa c (S)-3-Hydroxybutanoyl-CoA <=> b2coa c Crotonoyl-CoA + h2o c H2O H2O  (cytosol)
   Genes: NP_215375

169. b2coa c+h c+nadh c⇌btcoa c+nad c (ACOAD1__cytop), EC 1.3.1.9, 1.3.1.44, 1.3.99.2
   h c H+ + nadh c Nicotinamide adenine dinucleotide - reduced + b2coa c Crotonoyl-CoA <=> nad c Nicotinamide adenine dinucleotide + btcoa c Butanoyl-CoA  (cytosol)
   Genes: NP_215266 or NP_217655 or NP_214645 or NP_214668 or NP_215487 or NP_218021 or NP_218022 or NP_215862 or NP_216449 or NP_214914 or NP_215490 or NP_216195 or NP_217240 or NP_218060 or NP_218081 or NP_217305 or NP_218061 or NP_217016 or NP_216450 or NP_218077 or NP_217791 or NP_218079

170. accoa c+btcoa c⇌3ohcoa c+coa c (ACACT2r__cytop), EC 2.3.1.9, 2.3.1.16
   accoa c Acetyl-CoA + btcoa c Butanoyl-CoA <=> 3ohcoa c 3-Oxohexanoyl-CoA + coa c Coenzyme A  (cytosol)
   Genes: NP_218073 or NP_218063 or NP_215374 or NP_215839 or NP_214757 or NP_215590

171. 3ohcoa c+coa c→accoa c+btcoa c (ACACT11__cytop)
   3ohcoa c 3-Oxohexanoyl-CoA + coa c Coenzyme A => accoa c Acetyl-CoA + btcoa c Butanoyl-CoA  (cytosol)
   Genes: NP_218073 or NP_218063 or NP_215374 or NP_215839 or NP_214757 or NP_215590

172. accoa c+22.0h c+8.0malcoa c+15.0nadph c→8.0co2 c+9.0coa c+7.0h2o c+15.0nadp c+ocdcea c (KAS17__cytop)
   accoa c Acetyl-CoA + 22 h c H+ + 15 nadph c Nicotinamide adenine dinucleotide phosphate - reduced + 8 malcoa c Malonyl CoA C24H33N7O19P3S => 8 co2 c CO2 CO2 + 15 nadp c Nicotinamide adenine dinucleotide phosphate + ocdcea c Octadecenoate (n-C18:1) + 7 h2o c H2O H2O + 9 coa c Coenzyme A  (cytosol)

173. ala L c+h c+pmcoa c⇌8aonn c+co2 c+coa c (AOXSr__cytop), EC 2.3.1.47
   pmcoa c Pimeloyl-CoA + h c H+ + ala L c L-Alanine <=> 8aonn c 8-Amino-7-oxononanoate + co2 c CO2 CO2 + coa c Coenzyme A  (cytosol)
   Genes: YP_177822

174. 8aonn c+amet c⇌amob c+dann c (AMAOTr__cytop), EC 2.6.1.62
   8aonn c 8-Amino-7-oxononanoate + amet c S-Adenosyl-L-methionine <=> dann c 7,8-Diaminononanoate + amob c S-Adenosyl-4-methylthio-2-oxobutanoate  (cytosol)
   Genes: NP_216171 or NP_216084 or NP_217105 or NP_217807 or NP_217846

175. 3ohdcoa c+coa c→accoa c+tdcoa c (ACACT12__cytop)
   3ohdcoa c 3-Oxohexadecanoyl-CoA + coa c Coenzyme A => accoa c Acetyl-CoA + tdcoa c Tetradecanoyl-CoA (n-C14:0CoA)  (cytosol)
   Genes: NP_218073 or NP_218063 or NP_215374 or NP_215839 or NP_214757 or NP_215590

176. accoa c+glu L c→acglu c+coa c+h c (ACGS__cytop), EC 2.3.1.1
   accoa c Acetyl-CoA + glu L c L-Glutamate => acglu c N-Acetyl-L-glutamate + h c H+ + coa c Coenzyme A  (cytosol)
   Genes: NP_216169

177. acorn c+glu L c⇌acglu c+orn L c (ORNTAC_1__cytop), EC 2.3.1.35
   glu L c L-Glutamate + acorn c N2-Acetyl-L-ornithine <=> acglu c N-Acetyl-L-glutamate + orn__L_c_L Ornithine C5H13N2O2  (cytosol)
   Genes: NP_216169

178. acglu c+atp c→acg5p c+adp c (ACGK__cytop), EC 2.7.2.8
   acglu c N-Acetyl-L-glutamate + atp c ATP C10H12N5O13P3 => adp c ADP C10H12N5O10P2 + acg5p c N-Acetyl-L-glutamyl 5-phosphate  (cytosol)
   Genes: NP_216170

179. acg5sa c+nadp c+pi c⇌acg5p c+h c+nadph c (AGPR__cytop), EC 1.2.1.38
   pi c Phosphate + nadp c Nicotinamide adenine dinucleotide phosphate + acg5sa c N-Acetyl-L-glutamate 5-semialdehyde <=> acg5p c N-Acetyl-L-glutamyl 5-phosphate + h c H+ + nadph c Nicotinamide adenine dinucleotide phosphate - reduced  (cytosol)
   Genes: NP_216168

180. h c+pi c+nebari c⇌r1p c+purine c (PUNP8__cytop), EC 2.4.2.1
   pi c Phosphate + h c H+ + nebari c Nebularine C10H12N4O4 <=> purine c Purine C5H5N4 + r1p c Alpha-D-Ribose 1-phosphate  (cytosol)
   Genes: NP_217824

181. ins c+pi c⇌hxan c+r1p c (PUNP5__cytop), EC 2.4.2.1, 2.4.2.15
   pi c Phosphate + ins c Inosine <=> r1p c Alpha-D-Ribose 1-phosphate + hxan c Hypoxanthine  (cytosol)
   Genes: NP_217824

182. hxan c+prpp c→imp c+ppi c (HXPRT__cytop), EC 2.4.2.8
   prpp c 5-Phospho-alpha-D-ribose 1-diphosphate + hxan c Hypoxanthine => imp c IMP C10H11N4O8P + ppi c Diphosphate  (cytosol)
   Genes: NP_218141

183. h2o c+imp c+nad c→h c+nadh c+xmp c (IMPD__cytop), EC 1.1.1.205
   imp c IMP C10H11N4O8P + nad c Nicotinamide adenine dinucleotide + h2o c H2O H2O => h c H+ + nadh c Nicotinamide adenine dinucleotide - reduced + xmp c Xanthosine 5'-phosphate  (cytosol)
   Genes: NP_216359 or NP_217928

184. 2cpr5p c+h c→3ig3p c+co2 c+h2o c (IGPS__cytop), EC 4.1.1.48
   2cpr5p c 1-(2-Carboxyphenylamino)-1-deoxy-D-ribulose 5-phosphate + h c H+ => co2 c CO2 CO2 + 3ig3p c C'-(3-Indolyl)-glycerol 3-phosphate + h2o c H2O H2O  (cytosol)
   Genes: NP_216127

185. 3ig3p c→g3p c+indole c (TRPS3__cytop), EC 4.1.2.8, 4.2.1.20
   3ig3p c C'-(3-Indolyl)-glycerol 3-phosphate => g3p c Glyceraldehyde 3-phosphate + indole c Indole  (cytosol)

186. r5p c+xu5p D c⇌g3p c+s7p c (TKT1__cytop), EC 2.2.1.1
   r5p c Alpha-D-Ribose 5-phosphate + xu5p D c D-Xylulose 5-phosphate <=> g3p c Glyceraldehyde 3-phosphate + s7p c Sedoheptulose 7-phosphate  (cytosol)
   Genes: NP_215965

187. g3p c+h c+pyr c→co2 c+dxyl5p c (DXPS__cytop), EC 2.2.1.7
   h c H+ + g3p c Glyceraldehyde 3-phosphate + pyr c Pyruvate => co2 c CO2 CO2 + dxyl5p c 1-deoxy-D-xylulose 5-phosphate  (cytosol)
   Genes: NP_217896 or YP_177898

188. dxyl5p c+h c+nadph c→2me4p c+nadp c (DXPRIi__cytop), EC 1.1.1.267
   h c H+ + nadph c Nicotinamide adenine dinucleotide phosphate - reduced + dxyl5p c 1-deoxy-D-xylulose 5-phosphate => 2me4p c 2-C-methyl-D-erythritol 4-phosphate + nadp c Nicotinamide adenine dinucleotide phosphate  (cytosol)
   Genes: NP_217386

189. 2me4p c+ctp c+h c→4c2me c+ppi c (MEPCT__cytop), EC 2.7.7.60
   2me4p c 2-C-methyl-D-erythritol 4-phosphate + h c H+ + ctp c CTP C9H12N3O14P3 => 4c2me c 4-(cytidine 5'-diphospho)-2-C-methyl-D-erythritol + ppi c Diphosphate  (cytosol)
   Genes: NP_218099

190. 4c2me c+atp c→2p4c2me c+adp c+h c (CDPMEK__cytop), EC 2.7.1.148
   4c2me c 4-(cytidine 5'-diphospho)-2-C-methyl-D-erythritol + atp c ATP C10H12N5O13P3 => adp c ADP C10H12N5O10P2 + h c H+ + 2p4c2me c 2-phospho-4-(cytidine 5'-diphospho)-2-C-methyl-D-erythritol  (cytosol)
   Genes: NP_215527

191. 2p4c2me c→2mecdp c+cmp c (MECDPS__cytop), EC 4.6.1.12
   2p4c2me c 2-phospho-4-(cytidine 5'-diphospho)-2-C-methyl-D-erythritol => cmp c CMP C9H12N3O8P + 2mecdp c 2-C-methyl-D-erythritol 2,4-cyclodiphosphate  (cytosol)
   Genes: NP_218098

192. 2mecdp c+nadh c→h2mb4p c+h2o c+nad c (MECDPDH2__cytop)
   nadh c Nicotinamide adenine dinucleotide - reduced + 2mecdp c 2-C-methyl-D-erythritol 2,4-cyclodiphosphate => nad c Nicotinamide adenine dinucleotide + h2mb4p c 1-hydroxy-2-methyl-2-(E)-butenyl 4-diphosphate + h2o c H2O H2O  (cytosol)
   Genes: NP_217384

193. h c+h2mb4p c+nadh c→h2o c+ipdp c+nad c (IPDPS__cytop), EC 1.17.1.2
   h c H+ + nadh c Nicotinamide adenine dinucleotide - reduced + h2mb4p c 1-hydroxy-2-methyl-2-(E)-butenyl 4-diphosphate => nad c Nicotinamide adenine dinucleotide + ipdp c Isopentenyl diphosphate + h2o c H2O H2O  (cytosol)
   Genes: YP_177967 or YP_177788

194. ipdp c⇌dmpp c (IPDDI__cytop), EC 5.3.3.2
   ipdp c Isopentenyl diphosphate <=> dmpp c Dimethylallyl diphosphate  (cytosol)
   Genes: NP_216261

195. frdp c+ipdp c→ppi c+ggdp c (FRTT__cytop), EC 2.5.1.29
   frdp c Farnesyl diphosphate + ipdp c Isopentenyl diphosphate => ggdp c Geranylgeranyl diphosphate C20H33O7P2 + ppi c Diphosphate  (cytosol)

196. ipdp c+ggdp c→ppi c+pendp c (GGTT__cytop), EC 2.5.1.81
   ggdp c Geranylgeranyl diphosphate C20H33O7P2 + ipdp c Isopentenyl diphosphate => ppi c Diphosphate + pendp c All trans Pentaprenyl diphosphate C25H41O7P2  (cytosol)

197. ipdp c+pendp c→ppi c+hexdp c (PPTT__cytop)
   pendp c All trans Pentaprenyl diphosphate C25H41O7P2 + ipdp c Isopentenyl diphosphate => ppi c Diphosphate + hexdp c All trans Hexaprenyl diphosphate C30H49O7P2  (cytosol)

198. ipdp c+hexdp c→ppi c+hepdp c (HEXTT__cytop)
   ipdp c Isopentenyl diphosphate + hexdp c All trans Hexaprenyl diphosphate C30H49O7P2 => ppi c Diphosphate + hepdp c All-trans-Heptaprenyl diphosphate  (cytosol)

199. dhna c+nad c+hepdp c→co2 c+nadh c+ppi c+2dmmq7 c (DHNAOT7__cytop)
   nad c Nicotinamide adenine dinucleotide + dhna c 1,4-Dihydroxy-2-naphthoate + hepdp c All-trans-Heptaprenyl diphosphate => nadh c Nicotinamide adenine dinucleotide - reduced + 2dmmq7 c 2 Demethylmenaquinone 7 C45H62O2 + co2 c CO2 CO2 + ppi c Diphosphate  (cytosol)
   Genes: NP_215048

200. amet c+nadph c+2dmmq7 c→ahcys c+nadp c+mql7 c (AMMQT7__cytop)
   nadph c Nicotinamide adenine dinucleotide phosphate - reduced + 2dmmq7 c 2 Demethylmenaquinone 7 C45H62O2 + amet c S-Adenosyl-L-methionine => ahcys c S-Adenosyl-L-homocysteine + nadp c Nicotinamide adenine dinucleotide phosphate + mql7_c_Menaquinol 7 C46H66O2  (cytosol)
   Genes: YP_177738

201. ahcys c+h2o c→ade c+rhcys c (AHCYSNS__cytop), EC 3.2.2.9
   ahcys c S-Adenosyl-L-homocysteine + h2o c H2O H2O => ade c Adenine + rhcys c S-Ribosyl-L-homocysteine  (cytosol)
   Genes: NP_214605

202. dad 2 c+pi c⇌2dr1p c+ade c (PUNP2__cytop), EC 2.4.2.1
   pi c Phosphate + dad 2 c Deoxyadenosine <=> ade c Adenine + 2dr1p c 2-Deoxy-D-ribose 1-phosphate  (cytosol)
   Genes: NP_217824

203. duri c+pi c⇌2dr1p c+ura c (DURIPP__cytop), EC 2.4.2.1, 2.4.2.2, 2.4.2.3, 2.4.2.4
   pi c Phosphate + duri c Deoxyuridine <=> ura c Uracil + 2dr1p c 2-Deoxy-D-ribose 1-phosphate  (cytosol)
   Genes: NP_217831

204. pi c+thymd c⇌2dr1p c+thym c (TMDPP__cytop), EC 2.4.2.2, 2.4.2.4
   pi c Phosphate + thymd c Thymidine C10H14N2O5 <=> thym c Thymine C5H6N2O2 + 2dr1p c 2-Deoxy-D-ribose 1-phosphate  (cytosol)
   Genes: NP_217831

205. din c+pi c⇌2dr1p c+hxan c (PUNP6__cytop), EC 2.4.2.1, 2.4.2.4
   pi c Phosphate + din c Deoxyinosine <=> 2dr1p c 2-Deoxy-D-ribose 1-phosphate + hxan c Hypoxanthine  (cytosol)
   Genes: NP_217824

206. dgsn c+pi c⇌2dr1p c+gua c (PUNP4__cytop), EC 2.4.2.1, 2.4.2.4
   pi c Phosphate + dgsn c Deoxyguanosine <=> gua c Guanine + 2dr1p c 2-Deoxy-D-ribose 1-phosphate  (cytosol)
   Genes: NP_217824

207. gua c+prpp c→gmp c+ppi c (GUAPRT__cytop), EC 2.4.2.7, 2.4.2.8, 2.4.2.22
   gua c Guanine + prpp c 5-Phospho-alpha-D-ribose 1-diphosphate => gmp c GMP C10H12N5O8P + ppi c Diphosphate  (cytosol)
   Genes: NP_218141

208. atp c+gmp c⇌adp c+gdp c (GK1__cytop), EC 2.7.4.8
   gmp c GMP C10H12N5O8P + atp c ATP C10H12N5O13P3 <=> adp c ADP C10H12N5O10P2 + gdp c GDP C10H12N5O11P2  (cytosol)
   Genes: NP_215905

209. datp c+gmp c⇌dadp c+gdp c (GK2__cytop), EC 2.7.4.8
   gmp c GMP C10H12N5O8P + datp c DATP C10H12N5O12P3 <=> gdp c GDP C10H12N5O11P2 + dadp c DADP C10H12N5O9P2  (cytosol)
   Genes: NP_215905

210. atp c+dadp c⇌adp c+datp c (NDPK8__cytop), EC 2.7.4.6
   dadp c DADP C10H12N5O9P2 + atp c ATP C10H12N5O13P3 <=> adp c ADP C10H12N5O10P2 + datp c DATP C10H12N5O12P3  (cytosol)
   Genes: NP_216961

211. atp c+damp c⇌adp c+dadp c (DADK__cytop), EC 2.7.4.3, 2.7.4.11, 2.7.4.13
   damp c DAMP C10H12N5O6P + atp c ATP C10H12N5O13P3 <=> adp c ADP C10H12N5O10P2 + dadp c DADP C10H12N5O9P2  (cytosol)
   Genes: NP_215247

212. gmp c+h2o c→gsn c+pi c (NTD9__cytop), EC 3.1.3.5
   gmp c GMP C10H12N5O8P + h2o c H2O H2O => pi c Phosphate + gsn c Guanosine  (cytosol)

213. atp c+gsn c→adp c+gmp c+h c (GSNK__cytop), EC 2.7.1.73
   atp c ATP C10H12N5O13P3 + gsn c Guanosine => adp c ADP C10H12N5O10P2 + h c H+ + gmp c GMP C10H12N5O8P  (cytosol)

214. dhor S c+h2o c⇌cbasp c+h c (DHORTS__cytop), EC 3.5.2.3
   dhor S c (S)-Dihydroorotate + h2o c H2O H2O <=> h c H+ + cbasp c N-Carbamoyl-L-aspartate  (cytosol)
   Genes: NP_215897

215. aps c+trdrd c⇌amp c+2.0h c+so3 c+trdox c (APSR__cytop), EC 1.8.4.10
   aps c Adenosine 5'-phosphosulfate + trdrd c Reduced thioredoxin <=> amp c AMP C10H12N5O7P + 2 h c H+ + trdox c Oxidized thioredoxin + so3 c Sulfite  (cytosol)
   Genes: NP_216908

216. mnl1p c+nad c⇌f6p c+h c+nadh c (M1PD__cytop), EC 1.1.1.17
   mnl1p c D-Mannitol 1-phosphate + nad c Nicotinamide adenine dinucleotide <=> h c H+ + nadh c Nicotinamide adenine dinucleotide - reduced + f6p c D-Fructose 6-phosphate  (cytosol)

217. f6p c+gln L c→gam6p c+glu L c (GF6PTA__cytop), EC 2.6.1.16
   f6p c D-Fructose 6-phosphate + gln L c L-Glutamine => gam6p c D-Glucosamine 6-phosphate + glu L c L-Glutamate  (cytosol)
   Genes: NP_217953

218. gam1p c⇌gam6p c (PGAMT__cytop), EC 5.4.2.10
   gam1p c D-Glucosamine 1-phosphate <=> gam6p c D-Glucosamine 6-phosphate  (cytosol)
   Genes: NP_217774 or NP_217825 or NP_217958

219. gam6p c+h2o c→f6p c+nh4 c (G6PDA__cytop), EC 3.5.99.6
   gam6p c D-Glucosamine 6-phosphate + h2o c H2O H2O => f6p c D-Fructose 6-phosphate + nh4 c Ammonium  (cytosol)

220. atp c+f6p c→adp c+fdp c+h c (PFK__cytop), EC 2.7.1.11
   atp c ATP C10H12N5O13P3 + f6p c D-Fructose 6-phosphate => adp c ADP C10H12N5O10P2 + h c H+ + fdp c D-Fructose 1,6-bisphosphate  (cytosol)
   Genes: NP_217526 or NP_216545

221. fdp c+h2o c→f6p c+pi c (FBP__cytop), EC 3.1.3.11
   fdp c D-Fructose 1,6-bisphosphate + h2o c H2O H2O => pi c Phosphate + f6p c D-Fructose 6-phosphate  (cytosol)
   Genes: NP_215615

222. g6p c⇌f6p c (PGI__cytop), EC 5.3.1.9
   g6p c D-Glucose 6-phosphate <=> f6p c D-Fructose 6-phosphate  (cytosol)
   Genes: NP_215461

223. allul6p c⇌f6p c (ALLULPE__cytop)
   allul6p c Allulose 6-phosphate <=> f6p c D-Fructose 6-phosphate  (cytosol)
   Genes: NP_215924

224. man6p c⇌f6p c (MAN6PI__cytop), EC 5.3.1.8
   man6p c D-Mannose 6-phosphate <=> f6p c D-Fructose 6-phosphate  (cytosol)
   Genes: NP_217772

225. nad c+sbt6p c⇌f6p c+h c+nadh c (SBTPD__cytop), EC 1.1.1.140
   nad c Nicotinamide adenine dinucleotide + sbt6p c D-Sorbitol 6-phosphate <=> h c H+ + nadh c Nicotinamide adenine dinucleotide - reduced + f6p c D-Fructose 6-phosphate  (cytosol)
   Genes: NP_215866 or NP_216457 or NP_217373 or NP_215999 or NP_216444 or NP_215201 or NP_218076 or NP_215761 or NP_215283 or NP_217266 or NP_216518

226. e4p c+xu5p D c⇌f6p c+g3p c (TKT2__cytop), EC 2.2.1.1
   xu5p D c D-Xylulose 5-phosphate + e4p c D-Erythrose 4-phosphate <=> g3p c Glyceraldehyde 3-phosphate + f6p c D-Fructose 6-phosphate  (cytosol)
   Genes: NP_215965

227. 13dpg c+h c+nadph c⇌g3p c+nadp c+pi c (GAPDi_nadp__cytop), EC 1.2.1.59, 1.2.1.13
   13dpg c 3-Phospho-D-glyceroyl phosphate + h c H+ + nadph c Nicotinamide adenine dinucleotide phosphate - reduced <=> pi c Phosphate + nadp c Nicotinamide adenine dinucleotide phosphate + g3p c Glyceraldehyde 3-phosphate  (cytosol)
   Genes: NP_215952

228. tagdp D c⇌dhap c+g3p c (TGBPA__cytop), EC 4.1.2.40
   tagdp D c D-Tagatose 1,6-biphosphate <=> g3p c Glyceraldehyde 3-phosphate + dhap c Dihydroxyacetone phosphate  (cytosol)

229. fc1p c⇌dhap c+lald L c (FCLPA__cytop), EC 4.1.2.17
   fc1p c L-Fuculose 1-phosphate <=> lald L c L-Lactaldehyde + dhap c Dihydroxyacetone phosphate  (cytosol)
   Genes: NP_215241

230. f1p c⇌dhap c+glyald c (FBA2__cytop), EC 4.1.2.13
   f1p c D-Fructose 1-phosphate <=> glyald c D-Glyceraldehyde + dhap c Dihydroxyacetone phosphate  (cytosol)
   Genes: NP_214877

231. dhap c+h c+nadh c→glyc3p c+nad c (G3PD1ir__cytop), EC 1.1.1.94, 1.1.1.8
   h c H+ + nadh c Nicotinamide adenine dinucleotide - reduced + dhap c Dihydroxyacetone phosphate => glyc3p c Glycerol 3-phosphate + nad c Nicotinamide adenine dinucleotide  (cytosol)
   Genes: NP_215078 or NP_217498

232. 2dmmq8 c+glyc3p c→2dmmql8 c+dhap c (G3PD7__cytop), EC 1.1.99.5
   glyc3p c Glycerol 3-phosphate + 2dmmq8 c 2-Demethylmenaquinone 8 => 2dmmql8 c 2-Demethylmenaquinol 8 + dhap c Dihydroxyacetone phosphate  (cytosol)

233. 2dmmql8 c+fum c→2dmmq8 c+succ c (FRD3__cytop), EC 1.3.99.1
   2dmmql8 c 2-Demethylmenaquinol 8 + fum c Fumarate => 2dmmq8 c 2-Demethylmenaquinone 8 + succ c Succinate  (cytosol)

234. 2dmmq8 c+h c+nadh c→2dmmql8 c+nad c (NADH9__cytop)
   h c H+ + nadh c Nicotinamide adenine dinucleotide - reduced + 2dmmq8 c 2-Demethylmenaquinone 8 => 2dmmql8 c 2-Demethylmenaquinol 8 + nad c Nicotinamide adenine dinucleotide  (cytosol)
   Genes: NP_214906 or NP_216370

235. 2dmmql8 c+dmso c→2dmmq8 c+dms c+h2o c (DMSOR2__cytop)
   2dmmql8 c 2-Demethylmenaquinol 8 + dmso c Dimethyl sulfoxide => 2dmmq8 c 2-Demethylmenaquinone 8 + dms c Dimethyl sulfide + h2o c H2O H2O  (cytosol)

236. 2dmmql8 c+amet c→ahcys c+h c+mql8 c (AMMQLT8__cytop), EC 2.1.1.163
   2dmmql8 c 2-Demethylmenaquinol 8 + amet c S-Adenosyl-L-methionine => ahcys c S-Adenosyl-L-homocysteine + mql8 c Menaquinol 8 + h c H+  (cytosol)
   Genes: YP_177738

237. ahcys c+h2o c⇌adn c+hcys L c (AHCi__cytop), EC 3.3.1.1
   ahcys c S-Adenosyl-L-homocysteine + h2o c H2O H2O <=> hcys L c L-Homocysteine + adn c Adenosine  (cytosol)
   Genes: NP_217765

238. adn c+h c+h2o c→ins c+nh4 c (ADA__cytop), EC 3.5.4.4
   h c H+ + adn c Adenosine + h2o c H2O H2O => ins c Inosine + nh4 c Ammonium  (cytosol)
   Genes: NP_217830

239. atp c+ins c→adp c+h c+imp c (INSK__cytop), EC 2.7.1.73
   ins c Inosine + atp c ATP C10H12N5O13P3 => adp c ADP C10H12N5O10P2 + h c H+ + imp c IMP C10H11N4O8P  (cytosol)

240. 13dpg c⇌h c+23dpg c (DPGM__cytop), EC 5.4.2.4
   13dpg c 3-Phospho-D-glyceroyl phosphate <=> h c H+ + 23dpg c 2 3 Disphospho D glycerate C3H3O10P2  (cytosol)
   Genes: YP_177731

241. dttp c+g1p c+h c→dtdpglu c+ppi c (G1PTT__cytop), EC 2.7.7.24
   h c H+ + g1p c D-Glucose 1-phosphate + dttp c DTTP C10H13N2O14P3 => ppi c Diphosphate + dtdpglu c DTDPglucose  (cytosol)
   Genes: NP_214848

242. dtdpglu c→dtdp4d6dg c+h2o c (TDPGDH__cytop), EC 4.2.1.46
   dtdpglu c DTDPglucose => dtdp4d6dg c DTDP-4-dehydro-6-deoxy-D-glucose + h2o c H2O H2O  (cytosol)
   Genes: NP_215015 or NP_217981 or YP_178015 or NP_214626

243. dtdp4d6dg c→dtdp4d6dm c (TDPDRE__cytop), EC 5.1.3.13
   dtdp4d6dg c DTDP-4-dehydro-6-deoxy-D-glucose => dtdp4d6dm c DTDP-4-dehydro-6-deoxy-L-mannose  (cytosol)
   Genes: NP_217982

244. dtdp4d6dm c+h c+nadph c→dtdprmn c+nadp c (TDPDRR__cytop), EC 1.1.1.133
   dtdp4d6dm c DTDP-4-dehydro-6-deoxy-L-mannose + h c H+ + nadph c Nicotinamide adenine dinucleotide phosphate - reduced => nadp c Nicotinamide adenine dinucleotide phosphate + dtdprmn c DTDP-L-rhamnose  (cytosol)
   Genes: NP_217783

245. h2o c+nadp c+sucsal c→2.0h c+nadph c+succ c (SSALy__cytop), EC 1.2.1.79, 1.2.1.16
   sucsal c Succinic semialdehyde + nadp c Nicotinamide adenine dinucleotide phosphate + h2o c H2O H2O => 2 h c H+ + nadph c Nicotinamide adenine dinucleotide phosphate - reduced + succ c Succinate  (cytosol)
   Genes: NP_215267 or YP_177953 or NP_214972 or NP_214737 or NP_215282 or NP_214748 or NP_214661 or NP_216247 or NP_217374

246. 4.0h c+uppg3 c→4.0co2 c+cpppg3 c (UPPDC1__cytop), EC 4.1.1.37
   4 h c H+ + uppg3 c Uroporphyrinogen III => 4 co2 c CO2 CO2 + cpppg3 c Coproporphyrinogen III  (cytosol)
   Genes: NP_217194

247. 2.0amet c+cpppg3 c→2.0co2 c+2.0dad 5 c+2.0met L c+pppg9 c (CPPPGO2__cytop), EC 1.3.98.3, 1.3.99.22
   cpppg3 c Coproporphyrinogen III + 2 amet c S-Adenosyl-L-methionine => 2 co2 c CO2 CO2 + 2 met L c L-Methionine + 2 dad 5 c 5'-Deoxyadenosine + pppg9 c Protoporphyrinogen IX  (cytosol)
   Genes: NP_216904

248. dad 5 c+h2o c→5drib c+ade c (5DOAN__cytop)
   h2o c H2O H2O + dad 5 c 5'-Deoxyadenosine => 5drib c 5'-deoxyribose + ade c Adenine  (cytosol)
   Genes: NP_214605

249. ade c+prpp c→amp c+ppi c (ADPT__cytop), EC 2.4.2.7, 2.4.2.8
   ade c Adenine + prpp c 5-Phospho-alpha-D-ribose 1-diphosphate => amp c AMP C10H12N5O7P + ppi c Diphosphate  (cytosol)
   Genes: NP_217100

250. atp c+coa c+fa6 c⇌amp c+ppi c+fa6coa c (FACOAL160_ISO__cytop)
   fa6 c Fatty acid (iso-C16:0) + atp c ATP C10H12N5O13P3 + coa c Coenzyme A <=> amp c AMP C10H12N5O7P + ppi c Diphosphate + fa6coa c Iso C160 CoA C37H62N7O17P3S1  (cytosol)
   Genes: NP_214728 or NP_218023 or NP_216037 or NP_216266 or NP_216900 or NP_218343 or NP_215574 or NP_218078 or NP_214613 or NP_217446 or NP_217466 or NP_217021 or NP_214633 or NP_215701 or NP_215722 or YP_177983 or NP_214784 or NP_216045 or NP_216441 or YP_177686 or NP_215065 or NP_214680 or NP_218184 or NP_217457 or NP_215943 or NP_217605

251. atp c+pi c⇌adp c+ppi c (PPK__cytop)
   pi c Phosphate + atp c ATP C10H12N5O13P3 <=> adp c ADP C10H12N5O10P2 + ppi c Diphosphate  (cytosol)
   Genes: NP_217500

252. atp c+coa c+fa1 c⇌amp c+ppi c+fa1coa c (FACOAL140_ISO__cytop)
   fa1 c Fatty acid (Iso-C14:0) + atp c ATP C10H12N5O13P3 + coa c Coenzyme A <=> amp c AMP C10H12N5O7P + fa1coa c Iso C140 CoA C35H58N7O17P3S1 + ppi c Diphosphate  (cytosol)
   Genes: NP_214728 or NP_218023 or NP_216037 or NP_216266 or NP_216900 or NP_218343 or NP_215574 or NP_218078 or NP_214613 or NP_217446 or NP_217466 or NP_217021 or NP_214633 or NP_215722 or NP_215701 or YP_177983 or NP_214784 or NP_216045 or NP_216441 or YP_177686 or NP_215065 or NP_214680 or NP_218184 or NP_217457 or NP_215943 or NP_217605

253. atp c+coa c+fa9 c⇌amp c+ppi c+fa9coa c (FACOAL171_ISO__cytop)
   atp c ATP C10H12N5O13P3 + fa9 c Fatty acid (Iso-C17:1) + coa c Coenzyme A <=> amp c AMP C10H12N5O7P + ppi c Diphosphate + fa9coa c Iso C171 CoA C38H62N7O17P3S1  (cytosol)
   Genes: NP_214728 or NP_218023 or NP_216037 or NP_216266 or NP_216900 or NP_218343 or NP_215574 or NP_218078 or NP_214613 or NP_217446 or NP_217466 or NP_217021 or NP_214633 or NP_215701 or NP_215722 or YP_177983 or NP_214784 or NP_216045 or NP_216441 or YP_177686 or NP_215065 or NP_214680 or NP_218184 or NP_217457 or NP_215943 or NP_217605

254. atp c+coa c+ocdcya c⇌amp c+ppi c+ocdycacoa c (FACOAL182__cytop)
   ocdcya c Octadecadienoate n C182 C18H31O2 + atp c ATP C10H12N5O13P3 + coa c Coenzyme A <=> amp c AMP C10H12N5O7P + ppi c Diphosphate + ocdycacoa c Octadecynoyl CoA n C182CoA C39H62N7O17P3S  (cytosol)
   Genes: NP_216703

255. 0.02dcacoa c+0.06ddcacoa c+0.17hdcoa c+0.24odecoa c+0.27pmtcoa c+0.05stcoa c+0.1tdcoa c+0.0112dgr SC c+0.09ocdycacoa c→coa c+0.01triglyc SC c (TRIGS_SC__cytop)
   0.06 ddcacoa c Dodecanoyl-CoA (n-C12:0CoA) + 0.09 ocdycacoa c Octadecynoyl CoA n C182CoA C39H62N7O17P3S + 0.05 stcoa c Stearoyl-CoA (n-C18:0CoA) + 0.1 tdcoa c Tetradecanoyl-CoA (n-C14:0CoA) + 0.02 dcacoa c Decanoyl-CoA (n-C10:0CoA) + 0.17 hdcoa c Hexadecenoyl-CoA (n-C16:1CoA) + 0.27 pmtcoa c Palmitoyl-CoA (n-C16:0CoA) + 0.01 12dgr SC c 1 2 Diacylglycerol yeast specific C3540H6644O500 + 0.24 odecoa c Octadecenoyl-CoA (n-C18:1CoA) => 0.01 triglyc SC c Triglyceride yeast specific C5160H9566O600 + coa c Coenzyme A  (cytosol)

256. coa c+2.0h2o c+2dhphaccoa c→3hadpcoa c+accoa c+h c+h2 c (DHPACCOAHIT__cytop)
   2dhphaccoa c 1,2-Dihydroxy-1,2-dihydrophenylacetyl-CoA + 2 h2o c H2O H2O + coa c Coenzyme A => accoa c Acetyl-CoA + 3hadpcoa c (3S)-3-Hydroxyadipyl-CoA + h c H+ + h2 c Hydrogen  (cytosol)

257. 3hadpcoa c→h2 c+oxadpcoa c (HADPCOADH__cytop)
   3hadpcoa c (3S)-3-Hydroxyadipyl-CoA => h2 c Hydrogen + oxadpcoa c 3-Oxoadipyl-CoA  (cytosol)